One subsystem of 1338035.3 (emmamglass/PATHGENN), a genome-scale metabolic model of Campylobacter jejuni 32488: 3 reactions and 2 genes.
The model file names no subsystems; reactions are grouped by the subsystem or pathway that their identifiers have in BiGG, VMH, KEGG or MetaCyc, so a group may be only a fragment of its pathway.
Identifiers like oci:FEZ18_14110 are KEGG genes, often of other species, which seem to stand in for this genome's matching genes.

1. rxn07804, EC 1.-.-.-
   Trinitrotoluene + 2 NADPH + 2 H+ ⇌ 4-Hydroxylamino-2,6-dinitrotoluene + H2O + 2 NADP  (cytosol)
   Genes: oci:FEZ18_14110 or arb:A9P82_08655

2. rxn07807, EC 1.-.-.-
   2 NADH + 2 H+ + Trinitrotoluene ⇌ H2O + 2 NAD + 4-Hydroxylamino-2,6-dinitrotoluene  (cytosol)
   Genes: oci:FEZ18_14110 or arb:A9P82_08655

3. rxn07832, EC 1.-.-.-
   2 NADH + 2 H+ + Trinitrotoluene ⇌ 2-Hydroxylamino-4,6-dinitrotoluene + H2O + 2 NAD  (cytosol)
   Genes: oci:FEZ18_14110 or arb:A9P82_08655

Subsystem: Nitrotoluene degradation